One subsystem of AGORA 1.03 Alistipes shahii WAL 8301, a genome-scale metabolic model of Alistipes shahii WAL 8301: 6 reactions and 7 genes.

reaction | equation | compartment | EC | gene rule | PMID
glutamate racemase | D-Glutamate ⇌ L-glutamate(1-) | cytosol | 5.1.1.3 | 717959.3.peg.1042 | -
Glutamine Synthetase | ATP + L-glutamate(1-) + Ammonium → ADP + L-glutamine + H+ + phosphate | cytosol | 6.3.1.2 | 717959.3.peg.1501 | -
glutaminase | L-glutamine + H2O → L-glutamate(1-) + Ammonium | cytosol | 1.4.1.13, 1.4.7.1, 3.5.1.2 | 717959.3.peg.1658 | -
Glutamate Decarboxylase | L-glutamate(1-) + H+ → 4-Aminobutanoate + CO2 | cytosol | 4.1.1.15 | g.3099.peg.711 | -
glutamate dehydrogenase (NADP) | L-glutamate(1-) + H2O + NADP+ ⇌ 2-Oxoglutarate + H+ + NADPH + Ammonium | cytosol | 1.4.1.13, 1.4.1.3, 1.4.1.4 | 717959.3.peg.1563 or 717959.3.peg.623 | -
L-Glutamate:NADP+ oxidoreductase (transaminating) | 2 L-glutamate(1-) + NADP+ ⇌ 2-Oxoglutarate + L-glutamine + H+ + NADPH | cytosol | - | unknown gene and g.3099.peg.3189 | -

Genes: 717959.3.peg.1501, g.3099.peg.711, 717959.3.peg.1563, 717959.3.peg.623, 717959.3.peg.1658, g.3099.peg.3189, 717959.3.peg.1042

Subsystem: Glutamate metabolism